41202.12 (emmamglass/ProbioticsAndWomensHealth): Cyanoamino acid metabolism
Organism: Ewingella americana
3 reactions and 6 genes.
The model file names no subsystems; reactions are grouped by the subsystem or pathway that their identifiers have in BiGG, VMH, KEGG or MetaCyc, so a group may be only a fragment of its pathway.
The model names genes by KEGG entries, such as bxe:Bxe_B1050. These are probably homologs, not this organism's own genes.

reaction | equation | compartment | EC | gene rule | PMID
(5-Glutamyl)-peptide:amino-acid 5-glutamyltransferase | L-3-Cyanoalanine + L-Glutamate <=> gamma-Glutamyl-beta-cyanoalanine + H2O | cytosol | 2.3.2.2 | bxe:Bxe_B1050 or eame:GXP68_04400 | -
(R)-Prunasin beta-D-glucohydrolase | H2O + (R)-Prunasin <=> Mandelonitrile + ALPHA-D-GLUCOSE | cytosol | 3.2.1.118 | noa:BKM31_32915 or now:GBF35_11770 or eame:GXP68_18910 or eame:GXP68_18480 | -
amygdalin beta-glucosidase | (R)-Prunasin + ALPHA-D-GLUCOSE <=> (R)-Amygdalin + H2O | cytosol | 3.2.1.117 | noa:BKM31_32915 or now:GBF35_11770 or eame:GXP68_18910 or eame:GXP68_18480 | -